KBase model GCF_000011805.1: Glycolysis / Gluconeogenesis
Organism: Aliivibrio fischeri ES114
19 reactions and 24 genes.
The model file names no subsystems; reactions are grouped by the subsystem or pathway that their identifiers have in BiGG, VMH, KEGG or MetaCyc, so a group may be only a fragment of its pathway.

1. ATP:oxaloacetate carboxy-lyase (transphosphorylating;phosphoenolpyruvate-forming), EC 4.1.1.49
   ATP + Oxaloacetate → ADP + CO2 + Phosphoenolpyruvate  (cytosol)
   Genes: pckA [VF_2478]
   KEGG R00341

2. ATP:pyruvate 2-O-phosphotransferase, EC 2.7.1.40
   ATP + Pyruvate ⇌ ADP + Phosphoenolpyruvate + H+  (cytosol)
   Genes: pykF [VF_2258] and pyk [VF_A0494]
   KEGG R00200

3. 2-phospho-D-glycerate hydro-lyase (phosphoenolpyruvate-forming), EC 4.2.1.11
   2-Phospho-D-glycerate ⇌ H2O + Phosphoenolpyruvate  (cytosol)
   Genes: eno [VF_2075]
   KEGG R00658

4. D-Glyceraldehyde-3-phosphate:NAD+ oxidoreductase(phosphorylating), EC 1.2.1.12, 1.2.1.59
   NAD + Phosphate + Glyceraldehyde3-phosphate ⇌ NADH + H+ + 1,3-Bisphospho-D-glycerate  (cytosol)
   Genes: VF_RS12275 [VF_2360] and gap [VF_0913]
   KEGG R01061

5. ATP:3-phospho-D-glycerate 1-phosphotransferase, EC 2.7.2.3
   ATP + 3-Phosphoglycerate ⇌ ADP + 1,3-Bisphospho-D-glycerate  (cytosol)
   Genes: VF_RS02255 [VF_0442]
   KEGG R01512

6. 3-Phospho-D-glyceroyl phosphate phosphohydrolase, EC 3.6.1.7
   H2O + 1,3-Bisphospho-D-glycerate → Phosphate + H+ + 3-Phosphoglycerate  (cytosol)
   Genes: yccX [VF_1502]
   KEGG R01515

7. 2-Phospho-D-glycerate 2,3-phosphomutase, EC 5.4.2.1, 5.4.2.11, 5.4.2.12
   2-Phospho-D-glycerate ⇌ 3-Phosphoglycerate  (cytosol)
   Genes: gpmM [VF_0202]
   KEGG R01518

8. D-glyceraldehyde-3-phosphate aldose-ketose-isomerase, EC 5.3.1.1
   Glyceraldehyde3-phosphate ⇌ Glycerone-phosphate  (cytosol)
   Genes: tpiA [VF_0206]
   KEGG R01015

9. glycogen synthase (ADPGlc), EC 2.4.1.21
   ADPglucose + glycogen(n-1) ⇌ ADP + Glycogen  (cytosol)
   Genes: glgA [VF_A0805]

10. Ethanol:NAD+ oxidoreductase, EC 1.1.1.1, 1.1.1.71
   NAD + Ethanol ⇌ NADH + H+ + Acetaldehyde  (cytosol)
   Genes: adhE [VF_0918] and yiaY [VF_1188]
   KEGG R00754

11. Acetaldehyde:NAD+ oxidoreductase, EC 1.2.1.3, 1.2.1.5
   H2O + NAD + Acetaldehyde → NADH + Acetate + 2 H+  (cytosol)
   Genes: VF_RS08740 [VF_1681]
   KEGG R00710

12. Acetate:CoA ligase (AMP-forming), EC 6.2.1.1
   ATP + CoA + Acetate ⇌ PPi + AMP + Acetyl-CoA + H+  (cytosol)
   Genes: acs [VF_2383]
   KEGG R00235

13. acetyl-CoA:enzyme N6-(dihydrolipoyl)lysine S-acetyltransferase, EC 2.3.1.12
   Acetyl-CoA + Dihydrolipoamide ⇌ CoA + S-Acetyldihydrolipoamide  (cytosol)
   Genes: aceF [VF_2179]
   KEGG R02569

14. 2-(alpha-Hydroxyethyl)thiamine diphosphate:lipoamide, EC 1.2.4.1
   Lipoamide + 2-Hydroxyethyl-ThPP ⇌ TPP + S-Acetyldihydrolipoamide  (cytosol)
   Genes: aceE [VF_2181]
   KEGG R03270

15. pyruvate:thiamin diphosphate acetaldehydetransferase (decarboxylating), EC 1.2.4.1, 2.2.1.6, 4.1.1.1
   Pyruvate + TPP + H+ → CO2 + 2-Hydroxyethyl-ThPP  (cytosol)
   Genes: (ilvN [VF_2262] and VF_RS11755 [VF_2263] and ilvG [VF_2556] and ilvM [VF_2557]) or aceE [VF_2181]
   KEGG R00014

16. alpha-D-Glucose 1-phosphate 1,6-phosphomutase, EC 5.4.2.2, 5.4.2.5
   Glucose-1-phosphate ⇌ D-glucose-6-phosphate  (cytosol)
   Genes: pgm [VF_0816]
   KEGG R08639

17. alpha-D-Glucose 6-phosphate ketol-isomerase, EC 5.1.3.15, 5.3.1.9
   D-glucose-6-phosphate ⇌ beta-D-Glucose 6-phosphate  (cytosol)
   Genes: pgi [VF_0304]
   KEGG R02739

18. beta-D-Glucose 6-phosphate ketol-isomerase, EC 5.3.1.9
   beta-D-Glucose 6-phosphate ⇌ D-fructose-6-phosphate  (cytosol)
   Genes: pgi [VF_0304]
   KEGG R03321

19. D-glucose 1-epimerase, EC 5.1.3.3
   D-Glucose ⇌ beta-D-Glucose  (cytosol)
   Genes: galM [VF_A0356]
   KEGG R01602